SRR9222056.asm1 (Gibbons-Lab/2021_microbiome_course_data): Cysteine Metabolism
Organism: an organism or community that the file does not name
15 reactions and 15 genes.
The model file names no subsystems; reactions are grouped by the subsystem or pathway that their identifiers have in BiGG, VMH, KEGG or MetaCyc, so a group may be only a fragment of its pathway.

reaction | equation | compartment | EC | gene rule | PMID
3-sulfino-alanine transaminase (irreversible) | 3-Sulfino-L-alanine + 2-Oxoglutarate + H+ ⇌ 3-Sulfinopyruvate + L-Glutamate | cytosol | 2.6.1.1 | k79_78_20 | -
Alanyl aminopeptidase (cys-gly) | Cys Gly + H2O → L-Cysteine + Glycine | cytosol | 3.4.11.1, 3.4.11.2, 3.4.11.23, 3.4.13.-, 3.4.13.18 | k79_10_51 or k79_110_46 or k79_71_37 or k79_93_34 or (k79_110_46 and k79_125_57 and k79_130_32) | -
Cysteine Desulfhydrase | L-Cysteine + H2O → Hydrogen sulfide + Ammonium + Pyruvate | cytosol | 4.4.1.1, 4.4.1.28, 4.4.1.8 | k79_86_50 | -
Cysteine synthase | O-Acetyl-L-serine + Hydrogen sulfide → Acetate + L-Cysteine + H+ | cytosol | 2.5.1.47, 2.5.1.65 | k79_121_43 | -
Cysteine desulfurase | L-Cysteine ⇌ L-Alanine + Sulfur | cytosol | - | k79_93_34 | -
Cysteine transaminase | 2-Oxoglutarate + L-Cysteine → L-Glutamate + Mercaptopyruvate | cytosol | 2.6.1.1, 2.6.1.3 | k79_78_20 or k79_86_50 | -
Cysteine synthase | O-Acetyl-L-serine + Hydrogen sulfide → Acetate + L-Cysteine + H+ | cytosol | 2.5.1.47, 2.5.1.65 | k79_121_43 | -
ASPA2 | 3-Sulfino-L-alanine + 2-Oxoglutarate + H+ → 3-Sulfinopyruvate + L-Glutamate | cytosol | - | k79_86_50 | -
Phosphoadenylyl-sulfate reductase (thioredoxin) | 3'-Phosphoadenylyl sulfate + Reduced thioredoxin → 2 H+ + Adenosine 3',5'-bisphosphate + Sulfite + Oxidized thioredoxin | cytosol | 1.8.4.8 | k79_125_166 or k79_153_9 | -
3',5'-bisphosphate nucleotidase | H2O + Adenosine 3',5'-bisphosphate → AMP + Phosphate | cytosol | 3.1.3.7, 3.1.3.97 | k79_158_48 | -
Sulfite reductase (NADPH2) | 5 H+ + 3 Nicotinamide adenine dinucleotide phosphate - reduced + Sulfite → 3 H2O + Hydrogen sulfide + 3 Nicotinamide adenine dinucleotide phosphate | cytosol | 1.8.1.2 | k79_134_87 and k79_147_68 | -
Serine O-acetyltransferase | Acetyl-CoA + L-Serine ⇌ O-Acetyl-L-serine + Coenzyme A | cytosol | 2.3.1.30 | k79_44_3 | -
Cysteine synthase  Thiosulfate | O-Acetyl-L-serine + Reduced thioredoxin + Thiosulfate → Acetate + L-Cysteine + H+ + Sulfite + Oxidized thioredoxin | cytosol | 2.5.1.47, 2.5.1.49, 4.2.99.8 | k79_121_43 | -
O-acetyl-L-serine sulfhydrylase | O-Acetyl-L-serine + Thiosulfate → Acetate + S-Sulfo-L-cysteine | cytosol | 2.5.1.47 | k79_121_43 | -
S-sulfo-L-cysteine sulfite lyase | 2 Reduced glutathione + S-Sulfo-L-cysteine → L-Cysteine + Oxidized glutathione + H+ + Sulfite | cytosol | - | - | -

Genes: k79_78_20, k79_121_43, k79_10_51, k79_110_46, k79_71_37, k79_93_34, k79_125_57, k79_130_32, k79_86_50, k79_158_48, k79_125_166, k79_153_9, k79_44_3, k79_134_87, k79_147_68